Citric acid cycle in Staphylococcus aureus subsp aureus PB32
Subsystem of AGORA2 Staphylococcus aureus subsp aureus PB32, a genome-scale metabolic model of Staphylococcus aureus subsp aureus PB32, version 2.01. It holds 21 reactions and 20 genes.

1. aconitase (half-reaction A, Citrate hydro-lyase) (ACONTa), EC 4.2.1.3
   Citrate <-> cis-Aconitate + H2O  (cytosol)
   Genes: unknown gene and D933_RS0103175
   MetaNetX MNXR443

2. aconitase (half-reaction B, Isocitrate hydro-lyase) (ACONTb), EC 4.2.1.3
   cis-Aconitate + H2O <-> Isocitrate  (cytosol)
   Genes: D933_RS0103175 and unknown gene
   MetaNetX MNXR30609

3. isocitrate dehydrogenase NAD irreversible (ICDHxi)
   Isocitrate + NAD+ -> 2-Oxoglutarate + CO2 + NADH  (cytosol)

4. 2-oxoglutarate synthase (rev) (OOR2r), EC 1.2.7.3
   CO2 + Reduced ferredoxin + Succinyl-CoA <-> 2-Oxoglutarate + CoA + Oxidized ferredoxin + H+  (cytosol)
   Genes: 1265302.3.459_15.peg
   MetaNetX MNXR84838

5. 2-oxoglutarate dehydrogenase (r0163c), EC 1.2.4.2
   2-Oxoglutarate + H+ + Thiamine diphosphate -> 3-Carboxy-1-hydroxypropyl-ThPP + CO2  (cytosol)
   Genes: 1265302.3.1285_11.peg or 1265302.3.1286_12.peg
   MetaNetX MNXR70375

6. 3-Carboxy-1-hydroxypropyl-ThPP:lipoamide (3CARLPDH), EC 1.2.4.2
   3-Carboxy-1-hydroxypropyl-ThPP + lipoamide <-> S-Succinyldihydrolipoamide + Thiamine diphosphate  (cytosol)
   Genes: 1265302.3.1285_11.peg or 1265302.3.1286_12.peg
   MetaNetX MNXR79613

7. Isocitrate Dehydrogenase (NADP) (ICDHy), EC 1.1.1.42
   Isocitrate + NADP+ -> 2-Oxoglutarate + CO2 + NADPH  (cytosol)
   Genes: 1265302.3.2349_7.peg

8. Oxaloacetate synthase, reversible (OAASr), EC 2.3.3.1, 2.3.3.3, 4.1.3.7
   Citrate + CoA + H+ <-> Acetyl-CoA + H2O + Oxaloacetate  (cytosol)
   Genes: 1265302.3.2348.peg
   MetaNetX MNXR1298

9. Malate Dehydrogenase (MDH), EC 1.1.1.299, 1.1.1.37
   L-malate + NAD+ <-> H+ + NADH + Oxaloacetate  (cytosol)
   Genes: 1265302.3.1905_38.peg
   Rhea 21435; KEGG R00342; MetaNetX MNXR101439

10. phosphoenolpyruvate carboxykinase (PPCK), EC 4.1.1.49
   ATP + Oxaloacetate -> ADP + CO2 + Phosphoenolpyruvate  (cytosol)
   Genes: 1265302.3.1818_20.peg

11. succinate dehyrdogenase (SUCD4), EC 1.3.99.1
   FADH2 + Ubiquinone-8 <-> FAD + Ubiquinol-8  (cytosol)
   Genes: (D933_RS0107420 and D933_RS0107415) or D933_RS0107410
   MetaNetX MNXR84240

12. fumarate reductase (FRD7), EC 1.3.99.1
   Fumarate + Ubiquinol-8 -> Ubiquinone-8 + Succinate  (cytosol)

13. succinate dehydrogenase (SUCD1), EC 1.3.5.2
   FAD + Succinate <-> FADH2 + Fumarate  (cytosol)
   Genes: D933_RS0107420 and D933_RS0107410 and D933_RS0107415
   MetaNetX MNXR82874

14. Fumarase (FUM), EC 4.2.1.2
   Fumarate + H2O <-> L-malate  (cytosol)
   Genes: 1265302.3.1748_36.peg
   Rhea 12463; KEGG R01082; MetaNetX MNXR99705

15. (S)-Malate:FAD oxidoreductase, irreversible (MALFADOi)
   FAD + L-malate -> FADH2 + Oxaloacetate  (cytosol)
   Genes: D933_RS0112050 or D933_RS0110515

16. Malate dehydrogenase (ubiquinone 8 as acceptor) (MDH2), EC 1.1.5.4
   L-malate + Ubiquinone-8 -> Oxaloacetate + Ubiquinol-8  (cytosol)
   Genes: 1265302.3.2185_40.peg
   MetaNetX MNXR69427

17. Malate dehydrogenase (menaquinone 8 as acceptor) (MDH3), EC 1.1.5.4
   L-malate + Menaquinone 8 -> Menaquinol 8 + Oxaloacetate  (cytosol)
   Genes: 1265302.3.2185_40.peg
   MetaNetX MNXR26688

18. succinate dehydrogenase (irreversible) (SUCDi), EC 1.3.5.2
   Ubiquinone-8 + Succinate -> Fumarate + Ubiquinol-8  (cytosol)
   Genes: 1265302.3.1356_32.peg or 1265302.3.1357_27.peg or 1265302.3.1358_28.peg
   MetaNetX MNXR69008

19. succinate dehydrogenase (irreversible) (menaquinone8) (SUCDimq)
   Menaquinone 8 + Succinate -> Fumarate + Menaquinol 8  (cytosol)
   Genes: 1265302.3.1356_32.peg or 1265302.3.1357_27.peg or 1265302.3.1358_28.peg

20. succinyl-CoA synthetase (ADP-forming) (SUCOAS), EC 6.2.1.5
   ATP + CoA + Succinate <-> ADP + phosphate + Succinyl-CoA  (cytosol)
   Genes: 1265302.3.414_21.peg or 1265302.3.415_20.peg
   MetaNetX MNXR4958

21. succinyl-CoA:enzyme N6-(dihydrolipoyl)lysine S-succinyltransferase, irreversible (r0556ci)
   dihydrolipoamide + Succinyl-CoA -> S-Succinyldihydrolipoamide + CoA  (cytosol)
   Genes: 1265302.3.1285_11.peg or 1265302.3.1286_12.peg